1155096.3 (emmamglass/PATHGENN): Galactose metabolism
Organism: Borrelia crocidurae str. Achema
4 reactions and 1 gene.
The model file names no subsystems; reactions are grouped by the subsystem or pathway that their identifiers have in BiGG, VMH, KEGG or MetaCyc, so a group may be only a fragment of its pathway.
The model names genes by KEGG entries, such as bcw:Q7M_738. These are probably homologs, not this organism's own genes.

reaction | equation | compartment | EC | gene rule | PMID
rxn32803_c: CTP:D-Tagatose 6-phosphate 1-phosphotransferase | D-Tagatose 6-phosphate + CTP <-> D-Tagatose 1,6-biphosphate + H+ + CDP | cytosol | 2.7.1.11 | bcw:Q7M_738 | -
rxn32571_c: ITP:D-Tagatose 6-phosphate 1-phosphotransferase | ITP + D-Tagatose 6-phosphate <-> H+ + IDP + D-Tagatose 1,6-biphosphate | cytosol | 2.7.1.11 | bcw:Q7M_738 | -
rxn32492_c: UTP:D-Tagatose 6-phosphate 1-phosphotransferase | UTP + D-Tagatose 6-phosphate <-> UDP + H+ + D-Tagatose 1,6-biphosphate | cytosol | 2.7.1.11 | bcw:Q7M_738 | -
rxn33087_c: ATP:D-tagatose-6-phosphate 1-phosphotransferase | ATP + D-Tagatose 6-phosphate <-> ADP + H+ + D-Tagatose 1,6-biphosphate | cytosol | 2.7.1.11, 2.7.1.144, 2.7.1.56 | bcw:Q7M_738 | -